Pentose and glucuronate interconversions in Homo sapiens
Subsystem of blankName (QuantitativeBiology/ai-hackathon-humangem), a genome-scale metabolic model of Homo sapiens. It holds 16 reactions and 14 genes.

- D-xylose + H+ + NADPH <=> NADP+ + xylitol in the cytosol. xylitol:NADP+ oxidoreductase (EC 1.1.1.21), encoded by AKR1B1 or AKR1B10.
- NAD+ + xylitol => H+ + L-xylulose + NADH in the cytosol. xylitol:NAD oxidoreductase (EC 1.1.1.15), encoded by PECR or MECR. PMID 13373783.
- H+ + L-xylulose + NADPH => NADP+ + xylitol in the cytosol. Xylitol:NADP+ 4-oxidoreductase (L-xylulose-forming) (EC 1.1.1.10), encoded by DCXR. PMID 28341, 4397414, 6821187.
- NAD+ + xylitol => D-xylulose + H+ + NADH in the cytosol. xylitol:NAD+ 2-oxidoreductase (D-xylulose-forming) (EC 1.1.1.9), encoded by SORD.
- ADP + D-xylulose-5-phosphate + H+ <=> ATP + D-xylulose in the cytosol. ATP:D-xylulose 5-phosphotransferase (EC 2.7.1.17), encoded by XYLB.
- H+ + L-xylulose + NADH <=> L-arabitol + NAD+ in the cytosol. L-arabinitol:NAD+ 4-oxidoreductase (L-xylulose-forming), no gene assigned.
- 3-dehydro-L-gulonate + H+ <=> CO2 + L-xylulose in the cytosol. 3-Dehydro-L-gulonate carboxy-lyase, no gene assigned.
- D-xylose + NADP+ => D-xylonolactone + H+ + NADPH in the cytosol. D-xylose:NADP+ 1-oxidoreductase (EC 1.1.1.179), encoded by DHDH.
- H+ + L-arabinose + NADPH => L-arabitol + NADP+ in the cytosol. L-Arabitol:NADP+ 1-oxidoreductase (EC 1.1.1.21, 1.1.1.2), encoded by AKR7A2 or AKR1B1 or AKR1A1.
- glucuronate + H+ + NADPH <=> L-gulonate + NADP+ in the endoplasmic reticulum. L-gulonate:NADP+ 6-oxidoreductase, encoded by AKR1A1.
- 3-dehydro-L-gulonate + H+ + NADH <=> L-gulonate + NAD+ in the cytosol. L-Gulonate:NAD+ 3-oxidoreductase, encoded by CRYL1.
- glucuronate + H+ + NADPH <=> L-gulonate + NADP+ in the cytosol. L-gulonate:NADP+ 6-oxidoreductase (EC 1.1.1.2), encoded by AKR1A1. PMID 1748675.
- ATP + D-ribulose => ADP + H+ + ribulose-5-phosphate in the cytosol. ATP:D-ribulose 5-phosphotransferase, encoded by RBKS.
- H2O + UDP-glucuronate => D-glucuronate 1-phosphate + 2 H+ + UMP in the cytosol. MAR08727 (EC 2.4.1.117), encoded by ALG5.
- D-glucuronate 1-phosphate + H2O => glucuronate + Pi in the cytosol. MAR08728, no gene assigned.
- H2O + UDP-glucuronate => glucuronate + H+ + UDP in the cytosol. UDP-glucuronate glucuronohydrolase (EC 4.1.1.35), encoded by UXS1.